Pathway: Phosphotransferase system (PTS) - Serratia plymuthica 4Rx13
KEGG pathway srl02060
Organism: Serratia plymuthica 4Rx13 (Prokaryotes > Bacteria > Enterobacteria > Serratia)
The steps and any description are KEGG's general ones. This genome's genes are matched to them by orthology.
Class: Environmental Information Processing > Membrane transport

The phosphoenolpyruvate (PEP)-dependent phosphotransferase system (PTS) is a major mechanism used by bacteria for uptake of carbohydrates, particularly hexoses, hexitols, and disaccharides, where the source of energy is from PEP. The PTS consists of two general components, enzyme I (EI) and histidine phosphocarrier protein (HPr), and of membrane-bound sugar specific permeases (enzymes II). Each enzyme II (EII) complex consists of one or two hydrophobic integral membrane domains (domains C and D) and two hydrophilic domains (domains A and B). EII complexes may exist as distinct proteins or as a single multidomain protein. The PTS catalyzes the uptake of carbohydrates and their conversion into their respective phosphoesters during transport. There are four successive phosphoryl transfers in the PTS. Initial autophosphorylation of EI, using PEP as a substrate, is followed by transfer of the phosphoryl group from EI to HPr. EIIA catalyzes the self-phosphoryl transfer from HPr after which the phosphoryl group is transferred to histidine or cysteine residues of EIIB. The sugar is transported through the membrane-bound EIIC and is phosphorylated by the appropriate sugar-specific EIIB.

## Interactions and regulation (reference wiring, genes placed by orthology)
Key: -> activation, -| inhibition, => induced expression, =| repressed expression, --- binding, -+- dissociation, ..> indirect effect, -/- lost interaction, ... state change.
ptsI -> ptsH (phosphorylation)
ptsH -> the complex of crr + ptsG; nagE; the complex of malX + crr; ybbF/scrA; arbF/bglP; the complex of ascF + crr; the complex of treB + crr; crr; the complex of chbC/licC1/licC + chbB/SOD_c22690 [celA]/SOD_c40670 [celA] + chbA/SOD_c40650 [celC]/SOD_c43900 [celC]; mtlA; the complex of manZ + manY + manX; the complex of srlE + srlB + srlA; the complex of ulaA + ulaC + SOD_c20870 [ulaB] (phosphorylation)
The complex of crr + ptsG is linked to D-Glucose 6-phosphate (relation type not given)
The complex of manZ + manY + manX is linked to D-Mannose 6-phosphate (relation type not given)
nagE is linked to N-Acetyl-D-glucosamine 6-phosphate (relation type not given)
The complex of malX + crr is linked to Maltose 6'-phosphate/D-Glucose 6-phosphate (relation type not given)
arbF/bglP is linked to Arbutin 6-phosphate/Salicin 6-phosphate (relation type not given)
ybbF/scrA is linked to Sucrose 6-phosphate (relation type not given)
The complex of ascF + crr is linked to Arbutin 6-phosphate/Salicin 6-phosphate/6-Phospho-beta-D-glucosyl-(1,4)-D-glucose (relation type not given)
crr is linked to N-Acetylmuramic acid 6-phosphate (relation type not given)
The complex of treB + crr is linked to alpha,alpha'-Trehalose 6-phosphate (relation type not given)
The complex of srlE + srlB + srlA is linked to Sorbitol 6-phosphate (relation type not given)
mtlA is linked to D-Mannitol 1-phosphate (relation type not given)
The complex of ulaA + ulaC + SOD_c20870 [ulaB] is linked to L-Ascorbate 6-phosphate (relation type not given)
The complex of chbC/licC1/licC + chbB/SOD_c22690 [celA]/SOD_c40670 [celA] + chbA/SOD_c40650 [celC]/SOD_c43900 [celC] is linked to N,N'-Diacetylchitobiose 6'-phosphate/6-Phospho-beta-D-glucosyl-(1,4)-D-glucose (relation type not given)
ptsI -> fruB/ptsH (phosphorylation)
fruB/ptsH -> fruA (phosphorylation)
D-Glucose is linked to the complex of crr + ptsG (relation type not given)
D-Mannose is linked to the complex of manZ + manY + manX (relation type not given)
fruK is linked to beta-D-Fructose 1,6-bisphosphate (relation type not given)
N-Acetyl-D-glucosamine is linked to nagE (relation type not given)
Maltose/D-Glucose is linked to the complex of malX + crr (relation type not given)
ptsP -> ptsO (phosphorylation)
ptsO -> ptsN (phosphorylation)
Sucrose is linked to ybbF/scrA (relation type not given)
Arbutin/Salicin is linked to arbF/bglP (relation type not given)
Arbutin/Salicin/Cellobiose is linked to the complex of ascF + crr (relation type not given)
Nitrogen is linked to ptsN (relation type not given)
alpha,alpha-Trehalose is linked to the complex of treB + crr (relation type not given)
N-Acetylmuramate is linked to crr (relation type not given)
D-Sorbitol is linked to the complex of srlE + srlB + srlA (relation type not given)
Mannitol is linked to mtlA (relation type not given)
Ascorbate is linked to the complex of ulaA + ulaC + SOD_c20870 [ulaB] (relation type not given)
Cellobiose/Chitobiose is linked to the complex of chbC/licC1/licC + chbB/SOD_c22690 [celA]/SOD_c40670 [celA] + chbA/SOD_c40650 [celC]/SOD_c43900 [celC] (relation type not given)

## Genes
ptsI (SOD_c33680): phosphoenolpyruvate-protein phosphotransferase PtsI [K08483; EC 2.7.3.9]
ptsH (SOD_c33670): phosphocarrier protein Hpr [K02784]
crr (SOD_c33690): glucose-specific phosphotransferase enzyme IIA componentCrr [K02777; EC 2.7.1.-]
ptsG (SOD_c17420): pTS system glucose-specific EIICB componentPtsG [K02779; EC 2.7.1.199]
nagE (SOD_c10990): pTS system N-acetylglucosamine-specific EIICBA componentNagE [K02804; EC 2.7.1.193]
malX (SOD_c20930): pTS system maltose- and glucose-specific EIICB componentMalX [K02791; EC 2.7.1.199, 2.7.1.208]
ybbF (SOD_c35890): pTS system EIIBC component YbbF [K02810; EC 2.7.1.211]
scrA (SOD_c40510): pTS system sucrose-specific EIIBC componentScrA [K02810; EC 2.7.1.211]
arbF (SOD_c00830): pTS system beta-glucoside-specific EIIBCA componentArbF [K02757; EC 2.7.1.-]
bglP (SOD_c21530): pTS system beta-glucoside-specific EIIBCA componentBglP [K02757; EC 2.7.1.-]
ascF (SOD_c04510): pTS system arbutin-, cellobiose-, and salicin-specific EIIBC component [K02753; EC 2.7.1.-]
glvC (SOD_c18400): pTS system maltose-specific EIICB componentGlvC [K02750; EC 2.7.1.208, 2.7.1.-]
aglA (SOD_c21320): pTS system alpha-glucoside-specific EIICB componentAglA [K02750; EC 2.7.1.208, 2.7.1.-]
treB (SOD_c04100): pTS system trehalose-specific EIIBC componentTreB [K02819; EC 2.7.1.201]
mtlA (SOD_c00320): pTS system mannitol-specific EIICBA componentMtlA [K02800; EC 2.7.1.197]
chbA (SOD_c22720): N,N'-diacetylchitobiose-specific phosphotransferase enzyme IIA component [K02759; EC 2.7.1.196, 2.7.1.205]
SOD_c40650: phosphotransferase system pTS lactose/cellobiose-specific IIA subunit [K02759; EC 2.7.1.196, 2.7.1.205]
SOD_c43900: phosphotransferase system pTS lactose/cellobiose-specific IIA subunit [K02759; EC 2.7.1.196, 2.7.1.205]
chbB (SOD_c07010): N,N'-diacetylchitobiose-specific phosphotransferase enzyme IIB component [K02760; EC 2.7.1.196, 2.7.1.205]
SOD_c22690: phosphotransferase system lactose/cellobiose-specific IIB subunit [K02760; EC 2.7.1.196, 2.7.1.205]
SOD_c40670: phosphotransferase system lactose/cellobiose-specific IIB subunit [K02760; EC 2.7.1.196, 2.7.1.205]
chbC (SOD_c07020): N,N'-diacetylchitobiose permease IIC component [K02761]
licC1 (SOD_c22700): lichenan permease IIC componentLicC [K02761]
licC (SOD_c40660): lichenan permease IIC componentLicC [K02761]
manX (SOD_c26560): pTS system mannose-specific EIIAB componentManX [K02794; EC 2.7.1.191]
manY (SOD_c26570): mannose permease IIC componentManY [K02795]
manZ (SOD_c26580): mannose permease IID componentManZ [K02796]
srlB (SOD_c34930): glucitol/sorbitol-specific phosphotransferase enzyme IIA componentSrlB [K02781; EC 2.7.1.198]
srlE (SOD_c34920): glucitol/sorbitol-specific phosphotransferase enzyme IIB componentSrlE [K02782; EC 2.7.1.198]
srlA (SOD_c34910): glucitol/sorbitol permease IIC componentSrlA [K02783]
ulaC (SOD_c20830): ascorbate-specific phosphotransferase enzyme IIA componentUlaC [K02821; EC 2.7.1.194]
SOD_c20870: hypothetical protein [K02822; EC 2.7.1.194]
ulaA (SOD_c20860): ascorbate-specific permease IIC component UlaA [K03475]
fruB (SOD_c31440): multiphosphoryl transfer protein FruB [K11183; EC 2.7.1.202]
fruA (SOD_c31420): pTS system fructose-specific EIIBC componentFruA [K02770; EC 2.7.1.202]
fruK (SOD_c31430): 1-phosphofructokinase FruK [K00882; EC 2.7.1.56]
ptsP (SOD_c37890): phosphoenolpyruvate-protein phosphotransferase ptsp [K08484; EC 2.7.3.9]
ptsO (SOD_c41790): phosphocarrier protein Npr [K08485]
ptsN (SOD_c41770): nitrogen regulatory protein PtsN [K02806; EC 2.7.1.-]

## Compounds on the reference map, across all species
Pyruvate; D-Glucose; Ascorbate; Phosphoenolpyruvate; Sucrose; D-Glucose 6-phosphate; D-Fructose; D-Galactose; N-Acetyl-D-glucosamine; D-Mannose; Cellobiose; Maltose; Lactose; D-Mannose 6-phosphate; D-Glucosamine; D-Glucosamine 6-phosphate; D-Fructose 1,6-bisphosphate; N-Acetyl-D-glucosamine 6-phosphate; Mannitol; D-Mannitol 1-phosphate; alpha,alpha'-Trehalose 6-phosphate; Nitrogen; D-Sorbitol; alpha,alpha-Trehalose; D-Fructose 1-phosphate; Sorbitol 6-phosphate; D-Galactose 6-phosphate; N-Acetyl-D-galactosamine; Salicin; Sorbose; Chitobiose; Galactitol; D-Glucoside; D-Galactosamine; N-Acetylmuramate; Sorbose 1-phosphate; Maltose 6'-phosphate; 2-Amino-2-deoxy-D-gluconate; 6-Phospho-beta-D-glucosyl-(1,4)-D-glucose; Lactose 6'-phosphate; Arbutin; Arbutin 6-phosphate; Salicin 6-phosphate; Galactitol 1-phosphate; N-Acetyl-D-galactosamine 6-phosphate; D-Galactosamine 6-phosphate; 2-O-(alpha-D-Mannosyl)-D-glycerate; L-Ascorbate 6-phosphate; Fructoselysine; Fructoselysine 6-phosphate; Sucrose 6-phosphate; N-Acetylmuramic acid 6-phosphate; 2-O-(6-Phospho-alpha-mannosyl)-D-glycerate; D-Glucosaminate-6-phosphate; Glucoselysine; Glucoselysine-6-phosphate; N,N'-Diacetylchitobiose 6'-phosphate

## Related pathways
Fructose and mannose metabolism
